One subsystem of AGORA2 Cutibacterium acnes HL103PA1, a genome-scale metabolic model of Cutibacterium acnes HL103PA1, version 2.01: 161 reactions and 64 genes (part 2 of 2).

87. anteisopentadecanoyl-phosphatidate cytidylyltransferase, EC 2.7.7.41
   CTP + proton + 1,2-dianteisopentadecanoyl-sn-glycerol 3-phosphate (12-methyl-tetradecanoyl, anteiso-C15) -> CDP-1,2-dianteisopentadecanoylglycerol (12-methyl-tetradecanoyl, anteiso-C15) + Diphosphate  (cytosol)
   Genes: HMPREF9341_RS05885 or WP_002514330.1

88. CDP-diacylglycerol synthetase (n-C12:0), EC 2.7.7.41
   CTP + proton + 1,2-didodecanoyl-sn-glycerol 3-phosphate -> CDP-1,2-didodecanoylglycerol + Diphosphate  (cytosol)
   Genes: WP_002514330.1 or HMPREF9341_RS05885

89. 1-tetradecanoyl-sn-glycerol 3-phosphate O-acyltransferase (n-C14:0), EC 2.3.1.51
   1-tetradecanoyl-sn-glycerol 3-phosphate + Myristoyl-ACP (n-C14:0ACP) -> acyl carrier protein + 1,2-ditetradecanoyl-sn-glycerol 3-phosphate  (cytosol)
   Genes: HMPREF9341_RS05260 or WP_002514184.1 or HMPREF9341_RS09570 or HMPREF9341_RS02400 or WP_002513960.1 or WP_002513331.1

90. 1-tetradec-7-enoyl-sn-glycerol 3-phosphate O-acyltransferase (n-C14:1), EC 2.3.1.51
   1-tetradec-7-enoyl-sn-glycerol 3-phosphate + cis-tetradec-7-enoyl-[acyl-carrier protein] (n-C14:1) -> acyl carrier protein + 1,2-ditetradec-7-enoyl-sn-glycerol 3-phosphate  (cytosol)
   Genes: WP_002513331.1 or WP_002513960.1 or HMPREF9341_RS02400 or WP_002514184.1 or HMPREF9341_RS05260 or HMPREF9341_RS09570

91. CDP-diacylglycerol synthetase (n-C14:1), EC 2.7.7.41
   CTP + proton + 1,2-ditetradec-7-enoyl-sn-glycerol 3-phosphate -> CDP-1,2-ditetradec-7-enoylglycerol + Diphosphate  (cytosol)
   Genes: HMPREF9341_RS05885 or WP_002514330.1

92. 1-hexadecanoyl-sn-glycerol 3-phosphate O-acyltransferase (n-C16:0), EC 2.3.1.51
   1-hexadecanoyl-sn-glycerol 3-phosphate + Palmitoyl-ACP (n-C16:0ACP) -> acyl carrier protein + 1,2-dihexadecanoyl-sn-glycerol 3-phosphate  (cytosol)
   Genes: HMPREF9341_RS09570 or WP_002514184.1 or HMPREF9341_RS05260 or WP_002513960.1 or WP_002513331.1 or HMPREF9341_RS02400

93. 1-hexadec-7-enoyl-sn-glycerol 3-phosphate O-acyltransferase (n-C16:1), EC 2.3.1.51
   1-hexadec-9-enoyl-sn-glycerol 3-phosphate + cis-hexadec-9-enoyl-[acyl-carrier protein] (n-C16:1) -> acyl carrier protein + 1,2-dihexadec-9-enoyl-sn-glycerol 3-phosphate  (cytosol)
   Genes: HMPREF9341_RS02400 or WP_002513331.1 or WP_002513960.1 or HMPREF9341_RS09570 or HMPREF9341_RS05260 or WP_002514184.1

94. CDP-diacylglycerol synthetase (n-C16:1), EC 2.7.7.41
   CTP + proton + 1,2-dihexadec-9-enoyl-sn-glycerol 3-phosphate -> CDP-1,2-dihexadec-9-enoylglycerol + Diphosphate  (cytosol)
   Genes: WP_002514330.1 or HMPREF9341_RS05885

95. 1-octadec-7-enoyl-sn-glycerol 3-phosphate O-acyltransferase (n-C18:1), EC 2.3.1.51
   1-octadec-11-enoyl-sn-glycerol 3-phosphate + cis-octadec-11-enoyl-[acyl-carrier protein] (n-C18:1) -> acyl carrier protein + 1,2-dioctadec-11-enoyl-sn-glycerol 3-phosphate  (cytosol)
   Genes: WP_002514184.1 or HMPREF9341_RS05260 or HMPREF9341_RS09570 or WP_002513960.1 or WP_002513331.1 or HMPREF9341_RS02400

96. CDP-diacylglycerol synthetase (n-C18:1), EC 2.7.7.41
   CTP + proton + 1,2-dioctadec-11-enoyl-sn-glycerol 3-phosphate -> CDP-1,2-dioctadec-11-enoylglycerol + Diphosphate  (cytosol)
   Genes: HMPREF9341_RS05885 or WP_002514330.1

97. N-Acyl-L-amino-acid amidohydrolase
   N-Acyl-L-amino acid + Water <-> R total + proton + L-2-Amino acid  (cytosol)
   Genes: WP_002521933.1

98. 1,2-Diacyl-3-beta-D-galactosyl-sn-glycerol acylhydrolase
   D-Galactosyldiacylglycerol + 2 Water <-> Galactosylglycerol + 2 R total + 2 proton  (cytosol)
   Genes: WP_002520723.1 or WP_002522084.1

99. 6-carboxyhexanoate-CoA ligase, EC 6.2.1.14
   ATP + Coenzyme A + Pimelate -> AMP + Pimeloyl-CoA + Diphosphate  (cytosol)

100. diacylglycerol kinase (n-C12:0), EC 2.7.1.107
   1,2-Diacyl-sn-glycerol (didodecanoyl, n-C12:0) + ATP -> ADP + proton + 1,2-didodecanoyl-sn-glycerol 3-phosphate  (cytosol)
   Genes: WP_002522165.1 or WP_002513622.1

101. diacylglycerol kinase (n-C14:0), EC 2.7.1.107
   1,2-Diacyl-sn-glycerol (ditetradecanoyl, n-C14:0) + ATP -> ADP + proton + 1,2-ditetradecanoyl-sn-glycerol 3-phosphate  (cytosol)
   Genes: WP_002522165.1 or WP_002513622.1

102. diacylglycerol kinase (n-C14:1), EC 2.7.1.107
   1,2-Diacyl-sn-glycerol (ditetradec-7-enoyl, n-C14:1) + ATP -> ADP + proton + 1,2-ditetradec-7-enoyl-sn-glycerol 3-phosphate  (cytosol)
   Genes: WP_002513622.1 or WP_002522165.1

103. diacylglycerol kinase (n-C16:0), EC 2.7.1.107
   1,2-Diacyl-sn-glycerol (dihexadecanoyl, n-C16:0) + ATP -> ADP + proton + 1,2-dihexadecanoyl-sn-glycerol 3-phosphate  (cytosol)
   Genes: WP_002513622.1 or WP_002522165.1

104. diacylglycerol kinase (n-C16:1), EC 2.7.1.107
   1,2-Diacyl-sn-glycerol (dihexadec-9-enoyl, n-C16:1) + ATP -> ADP + proton + 1,2-dihexadec-9-enoyl-sn-glycerol 3-phosphate  (cytosol)
   Genes: WP_002513622.1 or WP_002522165.1

105. diacylglycerol kinase (n-C18:1), EC 2.7.1.107
   1,2-Diacyl-sn-glycerol (dioctadec-11-enoyl, n-C18:1) + ATP -> ADP + proton + 1,2-dioctadec-11-enoyl-sn-glycerol 3-phosphate  (cytosol)
   Genes: WP_002522165.1 or WP_002513622.1

106. Ethanolamine-Phosphate Cytidylyltransferase, EC 2.7.7.14
   (2-Aminoethyl)phosphonate + CTP + proton -> CMP-2-aminoethylphosphonate + Diphosphate  (cytosol)
   Genes: HMPREF9341_RS02890

107. Glycerophosphodiester Phosphodiesterase (Glycerophosphocholine), EC 3.1.4.2, 3.1.4.46
   sn-Glycero-3-phosphocholine + Water -> Choline + Glycerol 3-phosphate + proton  (cytosol)
   Genes: WP_002514005.1 or WP_002514843.1 or HMPREF9341_RS00905 or HMPREF9341_RS04585 or WP_002513485.1

108. Choline dehydrogenase (NADP)
   Choline + Nicotinamide adenine dinucleotide phosphate <-> betaine aldehyde + proton + Nicotinamide adenine dinucleotide phosphate - reduced  (cytosol)
   Genes: WP_002521768.1 or HMPREF9341_RS10485 or WP_032499880.1 or HMPREF9341_RS03855 or HMPREF9341_RS08910

109. Phosphatidylcholine:Sterol O-Acyltransferase, EC 2.3.1.43
   cholesterol + Phosphatidylcholine -> lysophosphatidylcholine + cholesterol ester  (cytosol)
   Genes: HMPREF9341_RS01460 or WP_002521989.1

110. Lysolecithin 2,3-acylmutase
   2-Acyl-Sn-Glycero-3-Phosphocholine <-> lysophosphatidylcholine  (cytosol)
   Genes: HMPREF9341_RS00740 or WP_002514806.1

111. anteisopentadecanoyl-Diacylglycerol kinase, EC 2.7.1.107
   1,2-Dianteisopentadecanoyl-sn-glycerol + ATP -> ADP + proton + 1,2-dianteisopentadecanoyl-sn-glycerol 3-phosphate (12-methyl-tetradecanoyl, anteiso-C15)  (cytosol)
   Genes: WP_002522165.1 or WP_002513622.1

112. isohexadecanoyl-Diacylglycerol kinase, EC 2.7.1.107
   1,2-Diisohexadecanoyl-sn-glycerol + ATP -> ADP + proton + 1,2-diisohexadecanoyl-sn-glycerol 3-phosphate (14-methyl-pentadecanoyl, iso-C16)  (cytosol)
   Genes: WP_002513622.1 or WP_002522165.1

113. isopentadecanoyl-Diacylglycerol kinase, EC 2.7.1.107
   1,2-Diisopentadecanoyl-sn-glycerol + ATP -> ADP + proton + 1,2-diisopentadecanoyl-sn-glycerol 3-phosphate (13-methyl-tetradecanoyl, iso-C15)  (cytosol)
   Genes: WP_002513622.1 or WP_002522165.1

114. isotetradecanoyl-Diacylglycerol kinase, EC 2.7.1.107
   1,2-Diisotetradecanoyl-sn-glycerol + ATP -> ADP + proton + 1,2-diisotetradecanoyl-sn-glycerol 3-phosphate (12-methyl-tridecanoyl, iso-C14)  (cytosol)
   Genes: WP_002513622.1 or WP_002522165.1

115. Lysophospholipase L1 (2-acylglycerophosphotidate, n-C12:0), EC 3.1.1.5
   1-acyl-sn-glycerol 3-phosphate(2-) + Water -> laurate + Glycerol 3-phosphate + proton  (cytosol)
   Genes: (HMPREF9341_RS01805 or HMPREF9341_RS01000 or WP_002514573.1 or WP_002514234.1 or WP_002522042.1) or (HMPREF9341_RS10055 or HMPREF9341_RS06315)

116. Lysophospholipase L1 (2-acylglycerophosphotidate, n-C14:0), EC 3.1.1.5
   1-tetradecanoyl-sn-glycerol 3-phosphate + Water -> Glycerol 3-phosphate + proton + tetradecanoate (n-C14:0)  (cytosol)
   Genes: (WP_002514234.1 or WP_002522042.1 or HMPREF9341_RS01805 or WP_002514573.1 or HMPREF9341_RS01000) or (HMPREF9341_RS06315 or HMPREF9341_RS10055)

117. Lysophospholipase L1 (2-acylglycerophosphotidate, n-C14:1), EC 3.1.1.5
   1-tetradec-7-enoyl-sn-glycerol 3-phosphate + Water -> Glycerol 3-phosphate + proton + tetradecenoate (n-C14:1)  (cytosol)
   Genes: (HMPREF9341_RS01000 or WP_002514573.1 or HMPREF9341_RS01805 or WP_002522042.1 or WP_002514234.1) or (HMPREF9341_RS06315 or HMPREF9341_RS10055)

118. Lysophospholipase L1 (2-acylglycerophosphotidate, n-C16:0), EC 3.1.1.5
   1-hexadecanoyl-sn-glycerol 3-phosphate + Water -> Glycerol 3-phosphate + proton + Hexadecanoate (n-C16:0)  (cytosol)
   Genes: (WP_002522042.1 or WP_002514234.1 or WP_002514573.1 or HMPREF9341_RS01000 or HMPREF9341_RS01805) or (HMPREF9341_RS06315 or HMPREF9341_RS10055)

119. Lysophospholipase L1 (2-acylglycerophosphotidate, n-C16:1), EC 3.1.1.5
   1-hexadec-9-enoyl-sn-glycerol 3-phosphate + Water -> Glycerol 3-phosphate + proton + Hexadecenoate (n-C16:1)  (cytosol)
   Genes: (WP_002522042.1 or WP_002514234.1 or HMPREF9341_RS01805 or WP_002514573.1 or HMPREF9341_RS01000) or (HMPREF9341_RS10055 or HMPREF9341_RS06315)

120. Lysophospholipase L1 (2-acylglycerophosphotidate, n-C18:1), EC 3.1.1.5
   1-octadec-11-enoyl-sn-glycerol 3-phosphate + Water -> Glycerol 3-phosphate + proton + octadecenoate (n-C18:1)  (cytosol)
   Genes: (HMPREF9341_RS01000 or WP_002514573.1 or HMPREF9341_RS01805 or WP_002514234.1 or WP_002522042.1) or (HMPREF9341_RS06315 or HMPREF9341_RS10055)

121. Lysophospholipase L1 (2-acylglycerophosphoethanolamine, n-C12:0), EC 3.1.1.5
   1-Acyl-sn-glycero-3-phosphoethanolamine (n-C12:0) + Water -> laurate + sn-Glycero-3-phosphoethanolamine + proton  (cytosol)
   Genes: (WP_002514573.1 or HMPREF9341_RS01000 or HMPREF9341_RS01805 or WP_002522042.1 or WP_002514234.1) or (HMPREF9341_RS06315 or HMPREF9341_RS10055)

122. Glycerophosphodiester phosphodiesterase (Glycerophosphoethanolamine), EC 3.1.4.46
   sn-Glycero-3-phosphoethanolamine + Water -> Ethanolamine + Glycerol 3-phosphate + proton  (cytosol)
   Genes: HMPREF9341_RS00905 or HMPREF9341_RS04585 or WP_002513485.1 or WP_002514005.1 or WP_002514843.1

123. Lysophospholipase L1 (2-acylglycerophosphoethanolamine, n-C14:0), EC 3.1.1.5
   1-Acyl-sn-glycero-3-phosphoethanolamine (n-C14:0) + Water -> sn-Glycero-3-phosphoethanolamine + proton + tetradecanoate (n-C14:0)  (cytosol)
   Genes: (HMPREF9341_RS01000 or WP_002514573.1 or HMPREF9341_RS01805 or WP_002522042.1 or WP_002514234.1) or (HMPREF9341_RS06315 or HMPREF9341_RS10055)

124. Lysophospholipase L1 (2-acylglycerophosphoethanolamine, n-C14:1), EC 3.1.1.5
   1-Acyl-sn-glycero-3-phosphoethanolamine (n-C14:1) + Water -> sn-Glycero-3-phosphoethanolamine + proton + tetradecenoate (n-C14:1)  (cytosol)
   Genes: (HMPREF9341_RS01805 or WP_002514573.1 or HMPREF9341_RS01000 or WP_002522042.1 or WP_002514234.1) or (HMPREF9341_RS06315 or HMPREF9341_RS10055)

125. Lysophospholipase L1 (2-acylglycerophosphoethanolamine, n-C16:0), EC 3.1.1.5
   1-Acyl-sn-glycero-3-phosphoethanolamine (n-C16:0) + Water -> sn-Glycero-3-phosphoethanolamine + proton + Hexadecanoate (n-C16:0)  (cytosol)
   Genes: (WP_002522042.1 or WP_002514234.1 or HMPREF9341_RS01805 or WP_002514573.1 or HMPREF9341_RS01000) or (HMPREF9341_RS10055 or HMPREF9341_RS06315)

126. Lysophospholipase L1 (2-acylglycerophosphoethanolamine, n-C16:1), EC 3.1.1.5
   1-Acyl-sn-glycero-3-phosphoethanolamine (n-C16:1) + Water -> sn-Glycero-3-phosphoethanolamine + proton + Hexadecenoate (n-C16:1)  (cytosol)
   Genes: (HMPREF9341_RS01805 or HMPREF9341_RS01000 or WP_002514573.1 or WP_002522042.1 or WP_002514234.1) or (HMPREF9341_RS10055 or HMPREF9341_RS06315)

127. Lysophospholipase L1 (2-acylglycerophosphoethanolamine, n-C18:0), EC 3.1.1.5
   1-Acyl-sn-glycero-3-phosphoethanolamine (n-C18:0) + Water -> sn-Glycero-3-phosphoethanolamine + proton + octadecanoate (n-C18:0)  (cytosol)
   Genes: (HMPREF9341_RS01000 or WP_002514573.1 or HMPREF9341_RS01805 or WP_002514234.1 or WP_002522042.1) or (HMPREF9341_RS10055 or HMPREF9341_RS06315)

128. Lysophospholipase L1 (2-acylglycerophosphoethanolamine, n-C18:1), EC 3.1.1.5
   1-Acyl-sn-glycero-3-phosphoethanolamine (n-C18:1) + Water -> sn-Glycero-3-phosphoethanolamine + proton + octadecenoate (n-C18:1)  (cytosol)
   Genes: (WP_002514234.1 or WP_002522042.1 or HMPREF9341_RS01805 or WP_002514573.1 or HMPREF9341_RS01000) or (HMPREF9341_RS06315 or HMPREF9341_RS10055)

129. Lysophospholipase L1 (2-acylglycerophosphoglycerol, n-C12:0), EC 3.1.1.5
   1-Acyl-sn-glycero-3-phosphoglycerol (n-C12:0) + Water -> laurate + Glycerophosphoglycerol + proton  (cytosol)
   Genes: (HMPREF9341_RS01805 or WP_002514573.1 or HMPREF9341_RS01000 or WP_002514234.1 or WP_002522042.1) or (HMPREF9341_RS10055 or HMPREF9341_RS06315)

130. Glycerophosphodiester phosphodiesterase (Glycerophosphoglycerol), EC 3.1.4.46
   Glycerophosphoglycerol + Water -> Glycerol 3-phosphate + Glycerol + proton  (cytosol)
   Genes: WP_002514843.1 or WP_002514005.1 or HMPREF9341_RS04585 or HMPREF9341_RS00905 or WP_002513485.1

131. Lysophospholipase L1 (2-acylglycerophosphoglycerol, n-C14:0), EC 3.1.1.5
   1-Acyl-sn-glycero-3-phosphoglycerol (n-C14:0) + Water -> Glycerophosphoglycerol + proton + tetradecanoate (n-C14:0)  (cytosol)
   Genes: (HMPREF9341_RS01805 or WP_002514573.1 or HMPREF9341_RS01000 or WP_002514234.1 or WP_002522042.1) or (HMPREF9341_RS06315 or HMPREF9341_RS10055)

132. Lysophospholipase L1 (2-acylglycerophosphoglycerol, n-C14:1), EC 3.1.1.5
   1-Acyl-sn-glycero-3-phosphoglycerol (n-C14:1) + Water -> Glycerophosphoglycerol + proton + tetradecenoate (n-C14:1)  (cytosol)
   Genes: (WP_002522042.1 or WP_002514234.1 or HMPREF9341_RS01000 or WP_002514573.1 or HMPREF9341_RS01805) or (HMPREF9341_RS10055 or HMPREF9341_RS06315)

133. Lysophospholipase L1 (2-acylglycerophosphoglycerol, n-C16:0), EC 3.1.1.5
   1-Acyl-sn-glycero-3-phosphoglycerol (n-C16:0) + Water -> Glycerophosphoglycerol + proton + Hexadecanoate (n-C16:0)  (cytosol)
   Genes: (HMPREF9341_RS01000 or WP_002514573.1 or HMPREF9341_RS01805 or WP_002514234.1 or WP_002522042.1) or (HMPREF9341_RS10055 or HMPREF9341_RS06315)

134. Lysophospholipase L1 (2-acylglycerophosphoglycerol, n-C16:1), EC 3.1.1.5
   1-Acyl-sn-glycero-3-phosphoglycerol (n-C16:1) + Water -> Glycerophosphoglycerol + proton + Hexadecenoate (n-C16:1)  (cytosol)
   Genes: (WP_002514234.1 or WP_002522042.1 or HMPREF9341_RS01805 or WP_002514573.1 or HMPREF9341_RS01000) or (HMPREF9341_RS10055 or HMPREF9341_RS06315)

135. Lysophospholipase L1 (2-acylglycerophosphoglycerol, n-C18:0), EC 3.1.1.5
   1-Acyl-sn-glycero-3-phosphoglycerol (n-C18:0) + Water -> Glycerophosphoglycerol + proton + octadecanoate (n-C18:0)  (cytosol)
   Genes: (HMPREF9341_RS01805 or WP_002514573.1 or HMPREF9341_RS01000 or WP_002522042.1 or WP_002514234.1) or (HMPREF9341_RS10055 or HMPREF9341_RS06315)

136. Lysophospholipase L1 (2-acylglycerophosphoglycerol, n-C18:1), EC 3.1.1.5
   1-Acyl-sn-glycero-3-phosphoglycerol (n-C18:1) + Water -> Glycerophosphoglycerol + proton + octadecenoate (n-C18:1)  (cytosol)
   Genes: (HMPREF9341_RS01805 or WP_002514573.1 or HMPREF9341_RS01000 or WP_002514234.1 or WP_002522042.1) or (HMPREF9341_RS06315 or HMPREF9341_RS10055)

137. Lysophospholipase L2 (2-acylglycerophosphotidate, n-C12:0), EC 3.1.1.5
   2-dodecanoyl-sn-glycerol 3-phosphate + Water -> laurate + Glycerol 3-phosphate + 2 proton  (cytosol)
   Genes: (HMPREF9341_RS01805 or WP_002514573.1 or HMPREF9341_RS01000 or WP_002514234.1 or WP_002522042.1) or (HMPREF9341_RS06315 or HMPREF9341_RS10055)

138. Lysophospholipase L2 (2-acylglycerophosphotidate, n-C14:0), EC 3.1.1.5
   2-tetradecanoyl-sn-glycerol 3-phosphate + Water -> Glycerol 3-phosphate + 2 proton + tetradecanoate (n-C14:0)  (cytosol)
   Genes: (WP_002522042.1 or WP_002514234.1 or HMPREF9341_RS01805 or HMPREF9341_RS01000 or WP_002514573.1) or (HMPREF9341_RS06315 or HMPREF9341_RS10055)

139. Lysophospholipase L2 (2-acylglycerophosphotidate, n-C14:1), EC 3.1.1.5
   2-tetradec-7-enoyl-sn-glycerol 3-phosphate + Water -> Glycerol 3-phosphate + 2 proton + tetradecenoate (n-C14:1)  (cytosol)
   Genes: (WP_002522042.1 or WP_002514234.1 or HMPREF9341_RS01805 or WP_002514573.1 or HMPREF9341_RS01000) or (HMPREF9341_RS06315 or HMPREF9341_RS10055)

140. Lysophospholipase L2 (2-acylglycerophosphotidate, n-C16:0), EC 3.1.1.5
   2-hexadecanoyl-sn-glycerol 3-phosphate + Water -> Glycerol 3-phosphate + 2 proton + Hexadecanoate (n-C16:0)  (cytosol)
   Genes: (WP_002522042.1 or WP_002514234.1 or WP_002514573.1 or HMPREF9341_RS01000 or HMPREF9341_RS01805) or (HMPREF9341_RS06315 or HMPREF9341_RS10055)

141. Lysophospholipase L2 (2-acylglycerophosphotidate, n-C16:1), EC 3.1.1.5
   2-hexadec-9-enoyl-sn-glycerol 3-phosphate + Water -> Glycerol 3-phosphate + 2 proton + Hexadecenoate (n-C16:1)  (cytosol)
   Genes: (HMPREF9341_RS01805 or HMPREF9341_RS01000 or WP_002514573.1 or WP_002514234.1 or WP_002522042.1) or (HMPREF9341_RS06315 or HMPREF9341_RS10055)

142. Lysophospholipase L2 (2-acylglycerophosphotidate, n-C18:0), EC 3.1.1.5
   2-octadecanoyl-sn-glycerol 3-phosphate + Water -> Glycerol 3-phosphate + 2 proton + octadecanoate (n-C18:0)  (cytosol)
   Genes: (WP_002514234.1 or WP_002522042.1 or WP_002514573.1 or HMPREF9341_RS01000 or HMPREF9341_RS01805) or (HMPREF9341_RS10055 or HMPREF9341_RS06315)

143. Lysophospholipase L2 (2-acylglycerophosphotidate, n-C18:1), EC 3.1.1.5
   2-octadec-11-enoyl-sn-glycerol 3-phosphate + Water -> Glycerol 3-phosphate + 2 proton + octadecenoate (n-C18:1)  (cytosol)
   Genes: (WP_002522042.1 or WP_002514234.1 or WP_002514573.1 or HMPREF9341_RS01000 or HMPREF9341_RS01805) or (HMPREF9341_RS06315 or HMPREF9341_RS10055)

144. Lysophospholipase L2 (2-acylglycerophosphoethanolamine, n-C12:0), EC 3.1.1.5
   2-Acyl-sn-glycero-3-phosphoethanolamine (n-C12:0) + Water -> laurate + sn-Glycero-3-phosphoethanolamine + proton  (cytosol)
   Genes: (WP_002522042.1 or WP_002514234.1 or HMPREF9341_RS01000 or WP_002514573.1 or HMPREF9341_RS01805) or (HMPREF9341_RS10055 or HMPREF9341_RS06315)

145. Lysophospholipase L2 (2-acylglycerophosphoethanolamine, n-C14:0), EC 3.1.1.5
   2-Acyl-sn-glycero-3-phosphoethanolamine (n-C14:0) + Water -> sn-Glycero-3-phosphoethanolamine + proton + tetradecanoate (n-C14:0)  (cytosol)
   Genes: (HMPREF9341_RS01805 or HMPREF9341_RS01000 or WP_002514573.1 or WP_002514234.1 or WP_002522042.1) or (HMPREF9341_RS10055 or HMPREF9341_RS06315)

146. Lysophospholipase L2 (2-acylglycerophosphoethanolamine, n-C14:1), EC 3.1.1.5
   2-Acyl-sn-glycero-3-phosphoethanolamine (n-C14:1) + Water -> sn-Glycero-3-phosphoethanolamine + proton + tetradecenoate (n-C14:1)  (cytosol)
   Genes: (WP_002522042.1 or WP_002514234.1 or HMPREF9341_RS01000 or WP_002514573.1 or HMPREF9341_RS01805) or (HMPREF9341_RS06315 or HMPREF9341_RS10055)

147. Lysophospholipase L2 (2-acylglycerophosphoethanolamine, n-C16:0), EC 3.1.1.5
   2-Acyl-sn-glycero-3-phosphoethanolamine (n-C16:0) + Water -> sn-Glycero-3-phosphoethanolamine + proton + Hexadecanoate (n-C16:0)  (cytosol)
   Genes: (HMPREF9341_RS01000 or WP_002514573.1 or HMPREF9341_RS01805 or WP_002522042.1 or WP_002514234.1) or (HMPREF9341_RS10055 or HMPREF9341_RS06315)

148. Lysophospholipase L2 (2-acylglycerophosphoethanolamine, n-C16:1), EC 3.1.1.5
   2-Acyl-sn-glycero-3-phosphoethanolamine (n-C16:1) + Water -> sn-Glycero-3-phosphoethanolamine + proton + Hexadecenoate (n-C16:1)  (cytosol)
   Genes: (WP_002522042.1 or WP_002514234.1 or WP_002514573.1 or HMPREF9341_RS01000 or HMPREF9341_RS01805) or (HMPREF9341_RS10055 or HMPREF9341_RS06315)

149. Lysophospholipase L2 (2-acylglycerophosphoethanolamine, n-C18:0), EC 3.1.1.5
   2-Acyl-sn-glycero-3-phosphoethanolamine (n-C18:0) + Water -> sn-Glycero-3-phosphoethanolamine + proton + octadecanoate (n-C18:0)  (cytosol)
   Genes: (HMPREF9341_RS01805 or HMPREF9341_RS01000 or WP_002514573.1 or WP_002522042.1 or WP_002514234.1) or (HMPREF9341_RS10055 or HMPREF9341_RS06315)

150. Lysophospholipase L2 (2-acylglycerophosphoethanolamine, n-C18:1), EC 3.1.1.5
   2-Acyl-sn-glycero-3-phosphoethanolamine (n-C18:1) + Water -> sn-Glycero-3-phosphoethanolamine + proton + octadecenoate (n-C18:1)  (cytosol)
   Genes: (HMPREF9341_RS01805 or HMPREF9341_RS01000 or WP_002514573.1 or WP_002514234.1 or WP_002522042.1) or (HMPREF9341_RS06315 or HMPREF9341_RS10055)

151. Lysophospholipase L2 (2-acylglycerophosphoglycerol, n-C12:0), EC 3.1.1.5
   2-Acyl-sn-glycero-3-phosphoglycerol (n-C12:0) + Water -> laurate + Glycerophosphoglycerol + proton  (cytosol)
   Genes: (HMPREF9341_RS01805 or WP_002514573.1 or HMPREF9341_RS01000 or WP_002522042.1 or WP_002514234.1) or (HMPREF9341_RS10055 or HMPREF9341_RS06315)

152. Lysophospholipase L2 (2-acylglycerophosphoglycerol, n-C14:0), EC 3.1.1.5
   2-Acyl-sn-glycero-3-phosphoglycerol (n-C14:0) + Water -> Glycerophosphoglycerol + proton + tetradecanoate (n-C14:0)  (cytosol)
   Genes: (WP_002514234.1 or WP_002522042.1 or HMPREF9341_RS01000 or WP_002514573.1 or HMPREF9341_RS01805) or (HMPREF9341_RS10055 or HMPREF9341_RS06315)

153. Lysophospholipase L2 (2-acylglycerophosphoglycerol, n-C14:1), EC 3.1.1.5
   2-Acyl-sn-glycero-3-phosphoglycerol (n-C14:1) + Water -> Glycerophosphoglycerol + proton + tetradecenoate (n-C14:1)  (cytosol)
   Genes: (WP_002522042.1 or WP_002514234.1 or WP_002514573.1 or HMPREF9341_RS01000 or HMPREF9341_RS01805) or (HMPREF9341_RS10055 or HMPREF9341_RS06315)

154. Lysophospholipase L2 (2-acylglycerophosphoglycerol, n-C16:0), EC 3.1.1.5
   2-Acyl-sn-glycero-3-phosphoglycerol (n-C16:0) + Water -> Glycerophosphoglycerol + proton + Hexadecanoate (n-C16:0)  (cytosol)
   Genes: (WP_002522042.1 or WP_002514234.1 or HMPREF9341_RS01805 or HMPREF9341_RS01000 or WP_002514573.1) or (HMPREF9341_RS10055 or HMPREF9341_RS06315)

155. Lysophospholipase L2 (2-acylglycerophosphoglycerol, n-C16:1), EC 3.1.1.5
   2-Acyl-sn-glycero-3-phosphoglycerol (n-C16:1) + Water -> Glycerophosphoglycerol + proton + Hexadecenoate (n-C16:1)  (cytosol)
   Genes: (HMPREF9341_RS01805 or HMPREF9341_RS01000 or WP_002514573.1 or WP_002514234.1 or WP_002522042.1) or (HMPREF9341_RS06315 or HMPREF9341_RS10055)

156. Lysophospholipase L2 (2-acylglycerophosphoglycerol, n-C18:0), EC 3.1.1.5
   2-Acyl-sn-glycero-3-phosphoglycerol (n-C18:0) + Water -> Glycerophosphoglycerol + proton + octadecanoate (n-C18:0)  (cytosol)
   Genes: (HMPREF9341_RS01000 or WP_002514573.1 or HMPREF9341_RS01805 or WP_002522042.1 or WP_002514234.1) or (HMPREF9341_RS10055 or HMPREF9341_RS06315)

157. Lysophospholipase L2 (2-acylglycerophosphoglycerol, n-C18:1), EC 3.1.1.5
   2-Acyl-sn-glycero-3-phosphoglycerol (n-C18:1) + Water -> Glycerophosphoglycerol + proton + octadecenoate (n-C18:1)  (cytosol)
   Genes: (HMPREF9341_RS01000 or WP_002514573.1 or HMPREF9341_RS01805 or WP_002514234.1 or WP_002522042.1) or (HMPREF9341_RS10055 or HMPREF9341_RS06315)

158. Phosphoethanolamine Cytidyltransferase, EC 2.7.7.14
   CTP + O-phosphonatoethanaminium(1-) + proton -> CDP-ethanolamine(1-) + Diphosphate  (cytosol)
   Genes: HMPREF9341_RS02890

159. Alkyl Acylglycerol Phosphoethanolamine Transferase
   1-alkyl 2-acylglycerol + CDP-ethanolamine(1-) + proton -> 1-alkyl 2-acylglycerol 3-phosphoethanolamine + CMP + Water  (cytosol)
   Genes: HMPREF9341_RS02545 or WP_002513927.1

160. S-Adenosyl-L-Methionine:Ethanolamine-Phosphate N-Methyltransferase, EC 2.1.1.103
   S-Adenosyl-L-methionine + O-phosphonatoethanaminium(1-) <-> N-methylethanolaminium phosphate(1-) + S-Adenosyl-L-homocysteine + proton  (cytosol)
   Genes: WP_002513170.1

161. CTP:N-methylethanolamine-phosphate cytidylyltransferase
   N-methylethanolaminium phosphate(1-) + CTP + proton <-> CDP-N-methylethanolamine + Diphosphate  (cytosol)
   Genes: WP_002521161.1 or HMPREF9341_RS07375

Subsystem: Glycerophospholipid metabolism